Valine, leucine and isoleucine biosynthesis in Campylobacter coli
Subsystem of 195.3313 (emmamglass/PATHGENN), a genome-scale metabolic model of Campylobacter coli. It holds 16 reactions and 9 genes.
The model file names no subsystems; reactions are grouped by the subsystem or pathway that their identifiers have in BiGG, VMH, KEGG or MetaCyc, so a group may be only a fragment of its pathway.
Gene identifiers with a prefix, such as ccc:G157_08440, appear to be sequence matches in KEGG and can belong to other species.

reaction | equation | compartment | EC | gene rule | PMID
rxn32196_c: (R)-2-Methylmalate Hydro-Lyase | D-Citramalate <=> H2O + Citraconate | cytosol | 4.2.1.35 | ccc:G157_08440 or ccol:BN865_03640c | -
rxn33387_c: 2-methylmaleate hydratase | Citraconate + H2O <=> D-erythro-3-Methylmalate | cytosol | - | ccc:G157_08440 or ccol:BN865_03640c | -
rxn32091_c: (2R,3S)-3-methylmalate:NAD+ oxidoreductase | NAD + D-erythro-3-Methylmalate => NADH + CO2 + 2-Oxobutyrate | cytosol | 1.1.1.85 | ccf:YSQ_09810 | -
rxn27667_c: Acetolactate Synthase | Pyruvate + H+ + 2-Oxobutyrate <=> CO2 + 2-Aceto-2-hydroxybutanoate | cytosol | 2.2.1.6 | ccc:G157_02425 or ccc:G157_02420 | -
rxn32798_c: (S)-2-Aceto-2-hydroxybutanoate:NADP+ oxidoreductase (isomerizing) | 2-Aceto-2-hydroxybutanoate <=> (R)-3-Hydroxy-3-methyl-2-oxopentanoate | cytosol | 1.1.1.86, 5.4.99.3 | ccc:G157_05600 | -
rxn31982_c: (R)-2,3-Dihydroxy-3-methylpentanoate:NADP+ oxidoreductase | NADP + 2,3-Dihydroxy-3-methylvalerate <=> NADPH + H+ + (R)-3-Hydroxy-3-methyl-2-oxopentanoate | cytosol | 1.1.1.86 | ccc:G157_05600 | -
rxn33015_c: Isopropylmalate Isomerase | 3-Isopropylmalate <=> H2O + 2-Isopropylmaleate | cytosol | 4.2.1.33 | ccc:G157_08440 or ccol:BN865_03640c | -
rxn27543_c: Isopropylmalate Isomerase | 2-Isopropylmalate <=> 2-Isopropylmaleate + H2O | cytosol | 4.2.1.33 | ccc:G157_08440 or ccol:BN865_03640c | -
rxn27818_c: Dihydroxy-Acid Dehydratase | 2,3-Dihydroxy-3-methylvalerate => H2O + 3MOP | cytosol | 4.2.1.9 | ccf:YSQ_00085 | -
rxn30334_c: (S)-2-acetolactate pyruvate-lyase (carboxylating) | 2 Pyruvate + H+ => CO2 + (2S)-2-hydroxy-2-methyl-3-oxobutanoate | cytosol | 2.2.1.6, 4.1.3.18 | ccc:G157_02425 or ccc:G157_02420 | -
rxn35351_c: (R)-2,3-Dihydroxy-3-methylbutanoate:NADP+ oxidoreductase (isomerizing) | NADPH + H+ + (2S)-2-hydroxy-2-methyl-3-oxobutanoate <=> NADP + (2R)-2,3-dihydroxy-3-methylbutanoate | cytosol | 1.1.1.86 | ccc:G157_05600 | -
rxn35527_c: (R)-2,3-Dihydroxy-3-methylbutanoate hydro-lyase | (2R)-2,3-dihydroxy-3-methylbutanoate => H2O + 3-Methyl-2-oxobutanoate | cytosol | 4.2.1.9 | ccf:YSQ_00085 | -
rxn30151_c: 2-Isopropylmalate Synthase | H2O + Acetyl-CoA + 3-Methyl-2-oxobutanoate => CoA + H+ + 2-Isopropylmalate | cytosol | 2.3.3.13, 4.1.3.12 | ccc:G157_05945 or ccc:G157_08450 | -
rxn32500_c: (S)-2-Acetolactate methylmutase | (2S)-2-hydroxy-2-methyl-3-oxobutanoate <=> 2-Oxo-3-hydroxyisovalerate | cytosol | 1.1.1.86, 5.4.99.3 | ccc:G157_05600 | -
rxn31783_c: (R)-2,3-Dihydroxy-3-methylbutanoate:NADP+ oxidoreductase | NADP + 2,3-Dihydroxy-isovalerate <=> NADPH + H+ + 2-Oxo-3-hydroxyisovalerate | cytosol | 1.1.1.86 | ccc:G157_05600 | -
rxn37956_c: (2R,3S)-3-isopropylmalate:NAD+ oxidoreductase | NAD + 3-Isopropylmalate <=> 2-isopropyl-3-oxosuccinate + NADH + H+ | cytosol | 1.1.1.85 | ccf:YSQ_09810 | -

Genes: ccc:G157_08440, ccol:BN865_03640c, ccf:YSQ_00085, ccc:G157_05945, ccc:G157_08450, ccc:G157_02425, ccc:G157_02420, ccf:YSQ_09810, ccc:G157_05600